Pathway: D-Amino acid metabolism - Pseudomonas aeruginosa PAO581
KEGG pathway paeo00470
Organism: Pseudomonas aeruginosa PAO581 (Prokaryotes > Bacteria > other Gammaproteobacteria > Pseudomonas)
Projected from a reference pathway through KEGG orthologs, so not all of it need apply to this organism.
Class: Metabolism > Metabolism of other amino acids

[D-Arginine racemization, D-arginine => L-arginine (module M00947, complete in this genome)]
1) D-Arginine => 5-Guanidino-2-oxopentanoate. D-Arginine + Acceptor + H2O <=> 5-Guanidino-2-oxopentanoate + Ammonia + Reduced acceptor (R11018, EC 1.4.99.6). Catalysed by D-arginine dehydrogenase: M801_3855.
2) 5-Guanidino-2-oxopentanoate => L-Arginine. 5-Guanidino-2-oxopentanoate + NADH + H+ + Ammonia <=> L-Arginine + NAD+ + H2O (R11031, EC 1.4.1.25). Catalysed by L-arginine dehydrogenase: M801_3854. Alternatively: 5-Guanidino-2-oxopentanoate + NADPH + H+ + Ammonia <=> L-Arginine + NADP+ + H2O (R11032, EC 1.4.1.25). Catalysed by L-arginine dehydrogenase: M801_3854.

[Hydroxyproline degradation, trans-4-hydroxy-L-proline => 2-oxoglutarate (module M00948, partly present)]
1) Hydroxyproline <=> cis-4-Hydroxy-D-proline (R03296, EC 5.1.1.8). Catalysed by 4-hydroxyproline epimerase: M801_1307.
2) cis-4-Hydroxy-D-proline => 1-Pyrroline-4-hydroxy-2-carboxylate. cis-4-Hydroxy-D-proline + Acceptor <=> 1-Pyrroline-4-hydroxy-2-carboxylate + Reduced acceptor (R11428, EC 1.5.99.-). Catalysed by D-hydroxyproline dehydrogenase subunit beta: M801_1306.
3) 1-Pyrroline-4-hydroxy-2-carboxylate => 2,5-Dioxopentanoate. 1-Pyrroline-4-hydroxy-2-carboxylate + H2O <=> 2,5-Dioxopentanoate + Ammonia (R02280, EC 3.5.4.22). Catalysed by 1-pyrroline-4-hydroxy-2-carboxylate deaminase: M801_1293.
4) 2,5-Dioxopentanoate => 2-Oxoglutarate. 2,5-Dioxopentanoate + NADP+ + H2O <=> 2-Oxoglutarate + NADPH + H+ (R00264, EC 1.2.1.26). Catalysed by 2,5-dioxopentanoate dehydrogenase: M801_1292, M801_2289.

[Staphylopine biosynthesis, L-histidine => staphylopine (module M00949, partly present)]
1) L-Histidine <=> D-Histidine. Reaction R12313. No gene is listed for this step.
2) D-Histidine => (2S)-2-Amino-4-{[(1R)-1-carboxy-2-(1H-imidazol-4-yl)ethyl]amino}butanoate. S-Adenosyl-L-methionine + D-Histidine <=> (2S)-2-Amino-4-{[(1R)-1-carboxy-2-(1H-imidazol-4-yl)ethyl]amino}butanoate + 5'-Methylthioadenosine (R12341, EC 2.5.1.152). Catalysed by histidine 2-aminobutanoyltransferase: M801_4870.
3) (2S)-2-Amino-4-{[(1R)-1-carboxy-2-(1H-imidazol-4-yl)ethyl]amino}butanoate => Staphylopine. Staphylopine + NADP+ + H2O <=> (2S)-2-Amino-4-{[(1R)-1-carboxy-2-(1H-imidazol-4-yl)ethyl]amino}butanoate + Pyruvate + NADPH + H+ (R12237, EC 1.5.1.52). Catalysed by staphylopine/pseudopaline/yersinopine dehydrogenase: M801_4869.

[Further reactions]
* L-Alanine <=> D-Alanine (R00401, EC 5.1.1.1). Catalysed by alanine racemase: alr (M801_5347), alr (M801_4965).
* D-Alanine => D-Alanyl-D-alanine. ATP + 2 D-Alanine <=> ADP + Orthophosphate + D-Alanyl-D-alanine (R01150, EC 6.3.2.4). Catalysed by D-alanine-D-alanine ligase: M801_4199, ddl (M801_4420).
* D-Glutamine => D-Glutamate. D-Glutamine + H2O <=> D-Glutamate + Ammonia (R01579, EC 3.5.1.2, 3.5.1.38). Catalysed by glutaminase: glsA (M801_1682); glutamin-(asparagin-)ase: ansB (M801_1376).
* D-Glutamate => UDP-N-acetylmuramoyl-L-alanyl-D-glutamate. ATP + UDP-N-acetylmuramoyl-L-alanine + D-Glutamate <=> ADP + Orthophosphate + UDP-N-acetylmuramoyl-L-alanyl-D-glutamate (R02783, EC 6.3.2.9). Catalysed by UDP-N-acetylmuramoylalanine--D-glutamate ligase: murD (M801_4424).
* L-Glutamate <=> D-Glutamate (R00260, EC 5.1.1.3). Catalysed by glutamate racemase: murI (M801_4682).
* D-Serine <=> Pyruvate. D-Serine <=> Pyruvate + Ammonia (R00221, EC 4.3.1.18). Catalysed by D-serine dehydratase: dsdA (M801_3341).
* D-Phenylalanine => Phenylpyruvate. D-Phenylalanine + H2O + Quinone <=> Phenylpyruvate + Ammonia + Hydroquinone (R01374, EC 1.4.5.1). Catalysed by D-amino-acid dehydrogenase: M801_5349, M801_5122.
* LL-2,6-Diaminoheptanedioate <=> meso-2,6-Diaminoheptanedioate (R02735, EC 5.1.1.7). Catalysed by diaminopimelate epimerase: dapF (M801_5323).
* meso-2,6-Diaminoheptanedioate => L-Lysine. meso-2,6-Diaminoheptanedioate <=> L-Lysine + CO2 (R00451, EC 4.1.1.20). Catalysed by diaminopimelate decarboxylase: lysA (M801_5322).
* Pseudopaline + NADP+ + H2O <=> N-[(3S)-3-Amino-3-carboxypropyl]-L-histidine + 2-Oxoglutarate + NADPH + H+ (R13703). Catalysed by staphylopine/pseudopaline/yersinopine dehydrogenase: M801_4869.

[Modules complete in this genome]
* D-Arginine racemization, D-arginine => L-arginine (M00947)
